Sulfur metabolism - Agrococcus sp. SL85
KEGG pathway agrs00920
Organism: Agrococcus sp. SL85 (Prokaryotes > Bacteria > Actinomycetota > Agrococcus)
The steps and any description are KEGG's general ones. This genome's genes are matched to them by orthology.
Only part of this genome's gene assignments is listed here.
Class: Metabolism > Energy metabolism

## Cysteine biosynthesis, serine => cysteine (module M00021, complete in this genome)
Step 1: L-Serine => O-Acetyl-L-serine. L-Serine + Acetyl-CoA <=> O-Acetyl-L-serine + CoA (R00586, EC 2.3.1.30). Catalysed by serine O-acetyltransferase: cysE (OVA14_00665).
Step 2: O-Acetyl-L-serine + Hydrogen sulfide => L-Cysteine. O-Acetyl-L-serine + Hydrogen sulfide <=> L-Cysteine + Acetate (R00897, EC 2.5.1.47). Catalysed by cysteine synthase: cysK (OVA14_00660).

## Modules complete in this genome
Cysteine biosynthesis, serine => cysteine (M00021)
